blankName (saracardoso/Metabolic_Models): Drug metabolism (part 4 of 4)
Organism: Homo sapiens
572 reactions and 55 genes.

- ATP [cytosol] + H2O [cytosol] + cerivastatin-M24 [cytosol] -> ADP [cytosol] + H+ [cytosol] + Pi [cytosol] + cerivastatin-M24 [extracellular]. efflux of cerivastatin-M24 into bile, encoded by ABCG2. Closed in the default model.
- cerivastatin-M24 [cytosol] -> cerivastatin-M24 [extracellular]. exit of cerivastatin-M24 into hepatic vein, no gene assigned. PMID 10976657. Closed in the default model.
- cerivastatin-M1 [cytosol] -> cerivastatin-M1 [extracellular]. exit of cerivastatin-M1 into hepatic vein, no gene assigned. PMID 10976657. Closed in the default model.
- 2 H+ + NADPH + O2 + SAH + cerivastatin-M23 -> H2O2 + NADP+ + SAM + cerivastatin-M24 in the endoplasmic reticulum. demethylation of cerivastatin-M23 to M24 in hepatocytes (EC 1.14.14.1, 1.14.13.-), encoded by CYP2C8 or CYP3A4. PMID 10976657, 12433802, 9172950, 10976657, 20739906, 9804052, 11129127. Closed in the default model.
- ATP [cytosol] + H2O [cytosol] + cerivastatin [extracellular] -> ADP [cytosol] + H+ [cytosol] + Pi [cytosol] + cerivastatin [cytosol]. cerivastatin uptake by hepatocytes by active transport, no gene assigned. PMID 10976657. Closed in the default model.
- ATP [cytosol] + H2O [cytosol] + cerivastatin [cytosol] -> ADP [cytosol] + H+ [cytosol] + Pi [cytosol] + cerivastatin [extracellular]. efflux of cerivastatin by P-gp or BCRP from the enterocytes into lumen (EC 3.6.3.44), encoded by ABCB1 or ABCG2. PMID 20103563. Closed in the default model.
- cerivastatin [extracellular] -> cerivastatin [cytosol]. cerivastatin uptake by enterocytes, no gene assigned. PMID 10976657. Closed in the default model.
- cerivastatin [cytosol] -> cerivastatin [endoplasmic reticulum]. CRVSitr, no gene assigned. Closed in the default model.
- 2 H+ + NADPH + O2 + SAH + cerivastatin -> H2O2 + NADP+ + SAM + cerivastatin-M1 in the endoplasmic reticulum. demethylation of cerivastatin to M1 in hepatocytes (EC 1.14.14.1, 1.14.13.-), encoded by CYP2C8 or CYP3A4. PMID 12433802, 9172950, 10976657, 20739906, 9804052, 11129127. Closed in the default model.
- UDP-glucuronate + cerivastatin-M1 -> H+ + UDP + cerivastatin-M1-glucuronide in the endoplasmic reticulum. glucuronidation of cerivastatin-M1 (EC 2.4.1.17), encoded by UGT1A1 or UGT1A3. PMID 9172950, 11950779, 15801541.
- H2O + cerivastatin-M1-glucuronide -> glucuronate + cerivastatin-M1 in the endoplasmic reticulum. beta-glucuronidase of cerivastatin-M1-glucuronide to M1 form (EC 3.2.1.31), encoded by GUSB. PMID 9172950, 11950779, 15801541.
- SAM + cerivastatin-M1-glucuronide -> glucuronate + H+ + SAH + cerivastatin-M22 in the endoplasmic reticulum. spontaneous conversion of glucuronide to cerivastatin-M22 in hepatocytes, no gene assigned. PMID 9172950, 11950779, 15801541. Closed in the default model.
- cerivastatin-M22 [endoplasmic reticulum] -> cerivastatin-M22 [cytosol]. CRVSM22itr, no gene assigned. Closed in the default model.
- H+ + H2O + SAH + cerivastatin-M22 -> SAM + cerivastatin-M1 in the cytosol. de-lactonization of cerivastatin-M22 to cerivastatin-M1 in hepatocytes, no gene assigned. PMID 9172950, 11950779, 15801541. Closed in the default model.
- ATP [cytosol] + H2O [cytosol] + cerivastatin-M1 [cytosol] -> ADP [cytosol] + H+ [cytosol] + Pi [cytosol] + cerivastatin-M1 [extracellular]. efflux of cerivastatin-M1 into bile, encoded by ABCG2. Closed in the default model.
- H+ + NADPH + O2 + cerivastatin -> H2O + NADP+ + cerivastatin-M23 in the endoplasmic reticulum. hydroxylation of cerivastatin to M23 in hepatocytes (EC 1.14.14.1), encoded by CYP2C8. PMID 12433802, 9172950, 10976657, 20739906, 9804052, 11129127. Closed in the default model.
- UDP-glucuronate + cerivastatin-M23 -> H+ + UDP + cerivastatin-M23-glucuronide in the endoplasmic reticulum. glucuronidation of cerivastatin-M23 (EC 2.4.1.17), encoded by UGT1A1 or UGT1A3. PMID 9172950, 11950779, 15801541.
- H2O + cerivastatin-M23-glucuronide -> glucuronate + cerivastatin-M23 in the endoplasmic reticulum. beta-glucuronidase of cerivastatin-M23-glucuronide to M23 form (EC 3.2.1.31), encoded by GUSB. PMID 9172950, 11950779, 15801541.
- SAM + cerivastatin-M23-glucuronide -> glucuronate + H+ + SAH + cerivastatin-M31 in the endoplasmic reticulum. spontaneous conversion of glucuronide to cerivastatin-M31 in hepatocytes, no gene assigned. PMID 9172950, 11950779, 15801541. Closed in the default model.
- HCO3- [cytosol] + cerivastatin [extracellular] -> HCO3- [extracellular] + cerivastatin [cytosol]. cerivastatin uptake by hepatocytes, encoded by SLCO1B1. Closed in the default model.
- cyclosporine [extracellular] -> cyclosporine [cytosol]. uptake of cyclosporine by the enterocytes, no gene assigned. PMID 1540489. Closed in the default model.
- ATP [cytosol] + H2O [cytosol] + cyclosporine [cytosol] -> ADP [cytosol] + H+ [cytosol] + Pi [cytosol] + cyclosporine [extracellular]. efflux of cyclosporine by P-gp from the enterocytes into lumen (EC 3.6.3.44), encoded by ABCB1. PMID 20103563. Closed in the default model.
- cyclosporine [cytosol] -> cyclosporine [endoplasmic reticulum]. CSAitr, no gene assigned. Closed in the default model.
- CoA + H2O + NAD+ + fluvastatin -> acetyl-CoA + H+ + H2O2 + NADH + deoxy-fluvastatin-dinor in the peroxisome. formation of deoxy-fluvastatin-dinor (EC 1.3.3.6, 4.2.1.17, 1.1.1.35, 2.3.1.16), encoded by ACAA1 or EHHADH or HSD17B4 or ACOX1. PMID 9804052, 8104114. Closed in the default model.
- 4 H+ + NADPH + O2 + 3 SAH + fluvastatin -> H2O2 + NADP+ + 3 SAM + N-desisopropyl-fluvastatin in the endoplasmic reticulum. oxidation of fluvastatin to N-desisopropyl-fluvastatin in hepatocytes (EC 1.14.13.-), encoded by CYP2C9. PMID 10064574, 11368292, 8104114, 9804052. Closed in the default model.
- ATP [cytosol] + H2O [cytosol] + dehydro-gliclazide [cytosol] -> ADP [cytosol] + H+ [cytosol] + Pi [cytosol] + dehydro-gliclazide [extracellular]. excretion of dehydro-gliclazide into bile, no gene assigned. PMID 1794262. Closed in the default model.
- NADP+ + Gliclazide -> H+ + NADPH + dehydro-gliclazide in the cytosol. dehydrogenation of gliclazide to dehydro-gliclazide in hepatocytes, no gene assigned. PMID 8825191. Closed in the default model.
- dehydro-gliclazide [cytosol] -> dehydro-gliclazide [extracellular]. excretion of dehydro-gliclazide into hepatic vein, no gene assigned. PMID 8825191. Closed in the default model.
- 6 H+ + NADPH + 5 SAH + pravastatin -> 2 H2O + NADP+ + 5 SAM + desacyl dehydro-pravastatin in the endoplasmic reticulum. oxidation of pravastatin to desacyl pravastatin in hepatocytes (EC 1.14.13.-), encoded by CYP3A4. PMID 9929499, 1680649, 9804052, 11192474.
- desacyl dehydro-pravastatin [endoplasmic reticulum] <-> desacyl dehydro-pravastatin [cytosol]. DSPVSitr, no gene assigned.
- ATP [cytosol] + H2O [cytosol] + desacyl dehydro-pravastatin [cytosol] -> ADP [cytosol] + H+ [cytosol] + Pi [cytosol] + desacyl dehydro-pravastatin [extracellular]. efflux of desacyl dehydro-pravastatin into bile, encoded by ABCC2 or ABCB11 or ABCG2. PMID 16714062, 17177112. Closed in the default model.
- desacyl dehydro-pravastatin [cytosol] <-> desacyl dehydro-pravastatin [extracellular]. exit of desacyl dehydro-pravastatin into hepatic vein, no gene assigned. PMID 1680649, 11192473, 9804052, 16714062, 18563955.
- 3 H+ + O2 + 3 SAH + Tacrolimus -> 3 SAM + 31-O-Desmethyl,19-Hydroxy,37, 39-Epoxy-tacrolimus in the endoplasmic reticulum. formation of epoxy derivative of tacrolimus in hepatocytes, no gene assigned. PMID 12190331, 7536652, 17965516, 16501005. Closed in the default model.
- UDP-glucuronate + fluvastatin -> H+ + UDP + fluvstatin-glucuronide in the endoplasmic reticulum. glucuronidation of fluvastatin, no gene assigned. PMID 15801541, 11950779, 8104114. Closed in the default model.
- fluvstatin-glucuronide -> glucuronate + trans-lactone-fluvastatin in the endoplasmic reticulum. spontaneous conversion of glucuronide to trans-lactone-fluvastatin in hepatocytes, no gene assigned. PMID 15801541, 11950779, 8104114. Closed in the default model.
- H2O + trans-lactone-fluvastatin -> fluvastatin in the endoplasmic reticulum. hydrolysis of lactone to fluvastatin in hepatocytes, no gene assigned. PMID 15801541, 11950779, 8104114. Closed in the default model.
- trans-lactone-fluvastatin [endoplasmic reticulum] -> trans-lactone-fluvastatin [cytosol]. TLACFVSitr, no gene assigned. Closed in the default model.
- trans-lactone-fluvastatin [cytosol] -> trans-lactone-fluvastatin [extracellular]. exit of trans-lactone-fluvastatin into hepatic vein for excretion in urine, no gene assigned. PMID 8104114, 11368292. Closed in the default model.
- ATP [cytosol] + H2O [cytosol] + fluvastatin [cytosol] -> ADP [cytosol] + H+ [cytosol] + Pi [cytosol] + fluvastatin [extracellular]. efflux of fluvastatin into bile for excretion into faeces, no gene assigned. Closed in the default model.
- HCO3- [cytosol] + fluvastatin [extracellular] -> HCO3- [extracellular] + fluvastatin [cytosol]. uptake of fluvastatin by enterocytes, encoded by SLCO2B1. Closed in the default model.
- fluvastatin [cytosol] -> fluvastatin [extracellular]. efflux of fluvastatin from enterocytes into portal blood, no gene assigned. PMID 11368292. Closed in the default model.
- fluvastatin -> threo-isomer of fluvastain in the cytosol. threo isomer formation of fluvastatin, no gene assigned. PMID 8104114. Closed in the default model.
- threo-isomer of fluvastain [cytosol] -> threo-isomer of fluvastain [extracellular]. exit of threo-isomer of fluvastain into hepatic vein for excretion in urine, no gene assigned. PMID 8104114, 11368292. Closed in the default model.
- fluvastatin [cytosol] -> fluvastatin [peroxisome]. FVSitx, no gene assigned. Closed in the default model.
- ATP + CoA + fluvastatin -> AMP + PPi + fluvastatin-CoA form in the cytosol. FVSCOAhc, no gene assigned. Closed in the default model.
- fluvastatin-CoA form [cytosol] -> fluvastatin-CoA form [peroxisome]. FVSCOAitx, no gene assigned. Closed in the default model.
- 4 CoA + 2 H2O + 4 NAD+ + NADPH + 2 O2 + fluvastatin-CoA form -> 4 acetyl-CoA + 3 H+ + 2 H2O2 + 4 NADH + NADP+ + des-isoproylpropionic-acid-fluvastatin-CoA in the peroxisome. beta oxidation (4 cycles) & CYP oxidation of fluvastatin-CoA to des-isoproylpropionic-acid-fluvastatin-CoA in hepatocytes (EC 1.3.3.6, 4.2.1.17, 1.1.1.35, 2.3.1.16, 1.14.13.-), encoded by ACAA1 or EHHADH or HSD17B4 or CYP2C9 or ACOX1. PMID 9804052, 8104114. Closed in the default model.
- des-isoproylpropionic-acid-fluvastatin-CoA [peroxisome] -> des-isoproylpropionic-acid-fluvastatin-CoA [cytosol]. PROFVSCOAitx, no gene assigned. Closed in the default model.
- H2O + 2 SAM + des-isoproylpropionic-acid-fluvastatin-CoA -> CoA + 2 H+ + 2 SAH + des-isoproylpropionic-acid-fluvastatin in the cytosol. thioesterase/ hydrolase for release of des-isoproylpropionic-acid-fluvastatin in hepatocytes, no gene assigned. PMID 9804052, 8104114. Closed in the default model.
- des-isoproylpropionic-acid-fluvastatin [cytosol] -> des-isoproylpropionic-acid-fluvastatin [extracellular]. exit of des-isoproylpropionic-acid-fluvastatin into hepatic vein, no gene assigned. PMID 8104114, 11368292. Closed in the default model.
- fluvastatin [cytosol] -> fluvastatin [endoplasmic reticulum]. FVSitr, no gene assigned. Closed in the default model.
- ATP [cytosol] + H2O [cytosol] + Gliclazide [cytosol] -> ADP [cytosol] + H+ [cytosol] + Pi [cytosol] + Gliclazide [extracellular]. excretion of gliclazide into bile, no gene assigned. PMID 1794262. Closed in the default model.
- Gliclazide [extracellular] -> Gliclazide [cytosol]. uptake of gliclazide into enterocytes, no gene assigned. PMID 18844675, 1794262. Closed in the default model.
- Gliclazide [cytosol] -> Gliclazide [endoplasmic reticulum]. GLZitr, no gene assigned. Closed in the default model.
- H+ + NADPH + O2 + Gliclazide -> H2O + NADP+ + Methyl-hydroxy-gliclazide in the endoplasmic reticulum. oxidation of gliclazide to methyl-hydroxy-gliclazide in hepatocytes (EC 1.14.13.-, 1.14.14.1), encoded by CYP2C18 or CYP2C9 or CYP2C19. PMID 18204476, 1794262, 17517049, 8825191, 3984386. Closed in the default model.
- Methyl-hydroxy-gliclazide [endoplasmic reticulum] -> Methyl-hydroxy-gliclazide [cytosol]. MHGLZitr, no gene assigned. Closed in the default model.
- ATP [cytosol] + H2O [cytosol] + Methyl-hydroxy-gliclazide [cytosol] -> ADP [cytosol] + H+ [cytosol] + Pi [cytosol] + Methyl-hydroxy-gliclazide [extracellular]. excretion of Methyl-hydroxy-gliclazide into bile, no gene assigned. PMID 1794262. Closed in the default model.
- Methyl-hydroxy-gliclazide [cytosol] -> Methyl-hydroxy-gliclazide [extracellular]. excretion of Methyl-hydroxy-gliclazide into hepatic vein, no gene assigned. PMID 8825191. Closed in the default model.
- O2 + Losartan -> H+ + H2O + Losartan-E3174/ losartan-M6 in the endoplasmic reticulum. oxidation of losartan to active metabolite EXP3174 (M6) in hepatocytes (EC 1.14.13.-), encoded by CYP2C9 or CYP3A4. PMID 16029066, 7736913, 1352222, 8529329, 7736926, 11408373. Closed in the default model.
- UDP-glucuronate + Losartan-E3174/ losartan-M6 -> UDP + Losartan-M4 (glucuronide derivative) in the endoplasmic reticulum. glucuronidation of losartan-M6 to losartan-M4 in hepatocytes, no gene assigned. PMID 16029066, 1352222, 18378273. Closed in the default model.
- Losartan-E3174/ losartan-M6 [endoplasmic reticulum] -> Losartan-E3174/ losartan-M6 [cytosol]. LST4EXPitr, no gene assigned. Closed in the default model.
- chloride [cytosol] + Losartan-E3174/ losartan-M6 [extracellular] -> chloride [extracellular] + Losartan-E3174/ losartan-M6 [cytosol]. uptake of Losartan-E3174 into hepatocytes, no gene assigned. PMID 12024214. Closed in the default model.
- chloride [extracellular] + Torasemide-M1 [cytosol] -> chloride [cytosol] + Torasemide-M1 [extracellular]. efflux of Torasemide-M1 into hepatic vein, no gene assigned. PMID 9474471. Closed in the default model.
- chloride [cytosol] + Losartan-N2-glucuronide / Losartan-M7 [extracellular] -> chloride [extracellular] + Losartan-N2-glucuronide / Losartan-M7 [cytosol]. uptake of Losartan-N2-glucuronide / Losartan-M7 into hepatocytes, no gene assigned. PMID 12024214. Closed in the default model.
- chloride [extracellular] + Torasemide-M3 [cytosol] -> chloride [cytosol] + Torasemide-M3 [extracellular]. efflux of Torasemide-M3 into hepatic vein, no gene assigned. PMID 9474471. Closed in the default model.
- chloride [cytosol] + Losartan [extracellular] -> chloride [extracellular] + Losartan [cytosol]. uptake of losartan via antiport into enterocytes, no gene assigned. PMID 12024214. Closed in the default model.
- chloride [extracellular] + Torasemide-M5 [cytosol] -> chloride [cytosol] + Torasemide-M5 [extracellular]. efflux of Torasemide-M5 into hepatic vein, no gene assigned. PMID 9474471. Closed in the default model.
- chloride [extracellular] + Torasemide [cytosol] -> chloride [cytosol] + Torasemide [extracellular]. efflux of Torasemide into hepatic vein, no gene assigned. PMID 9474471. Closed in the default model.
- HCO3- [cytosol] + Torasemide [extracellular] -> HCO3- [extracellular] + Torasemide [cytosol]. uptake of torasemide into enterocytes via antiport, no gene assigned. Closed in the default model.
- Torasemide [cytosol] -> Torasemide [endoplasmic reticulum]. TMDitr, no gene assigned. Closed in the default model.
- H+ + NADPH + O2 + Torasemide -> H2O + NADP+ + Torasemide-M1 in the endoplasmic reticulum. tolyl methylhydroxylation of torasemide in hepatocytes (EC 1.14.13.-), encoded by CYP2C9. PMID 7891318, 9474471, 15592327, 16969365, 19442083. Closed in the default model.
- O2 + Torasemide-M1 -> H+ + H2O + Torasemide-M5 in the endoplasmic reticulum. oxidation of torasemide-M1 to M5 in hepatocytes (EC 1.14.13.-), encoded by CYP2C9. PMID 7891318, 9474471, 15592327, 16969365, 19442083. Closed in the default model.
- Torasemide-M1 [endoplasmic reticulum] -> Torasemide-M1 [cytosol]. TMDM1itr, no gene assigned. Closed in the default model.
- H+ + NADPH + O2 + Torasemide -> H2O + NADP+ + Torasemide-M3 in the endoplasmic reticulum. hydroxylation of torasemide to torasemide-M3 in hepatocytes, no gene assigned. PMID 7891318, 9474471, 15592327, 16969365, 19442083. Closed in the default model.
- AKG [cytosol] + Na+ [extracellular] + Torasemide [extracellular] -> AKG [extracellular] + Na+ [cytosol] + Torasemide [cytosol]. uptake of torasemide into hepatocytes via OAT1, encoded by SLC22A6. PMID 15039295, 16934049, 15592327, 10919840. Closed in the default model.
- Torasemide [extracellular] -> Torasemide [cytosol]. uptake of torasemide into enterocytes via diffusion, no gene assigned. Closed in the default model.
- ATP [cytosol] + H2O [cytosol] + Losartan [cytosol] -> ADP [cytosol] + H+ [cytosol] + Pi [cytosol] + Losartan [extracellular]. efflux of losartan by P-gp from the enterocytes into lumen (EC 3.6.3.44), encoded by ABCB1. PMID 20103563. Closed in the default model.
- Losartan [extracellular] -> Losartan [cytosol]. uptake of losartan via diffusion into enterocytes, no gene assigned. PMID 10725273, 18824524. Closed in the default model.
- Losartan [cytosol] -> Losartan [endoplasmic reticulum]. LSTNitr, no gene assigned. Closed in the default model.
- UDP-glucuronate + Losartan -> UDP + Losartan-N1-glucuronide in the endoplasmic reticulum. formation of losartan-N1-glucuronide in hepatocytes (EC 2.4.1.17), encoded by UGT1A10. PMID 18378273. Closed in the default model.
- H+ + NADPH + O2 + Losartan -> H2O + NADP+ + Losartan-M1 in the endoplasmic reticulum. oxidation of losartan to Losartan-M1 in hepatocytes (EC 1.14.13.-), encoded by CYP2C9 or CYP3A4. PMID 16029066, 1352222, 18378273. Closed in the default model.
- H+ + NADPH + O2 + Losartan -> H2O + NADP+ + Losartan-M2 in the endoplasmic reticulum. oxidation of losartan to Losartan-M2 in hepatocytes (EC 1.14.13.-), encoded by CYP2C9 or CYP3A4. PMID 16029066, 1352222, 18378273. Closed in the default model.
- H+ + NADPH + O2 + Losartan -> H2O + NADP+ + Losartan-M5 in the endoplasmic reticulum. oxidation of losartan to Losartan-M5 in hepatocytes (EC 1.14.13.-), encoded by CYP2C9 or CYP3A4. PMID 16029066, 1352222, 18378273. Closed in the default model.
- UDP-glucuronate + Losartan -> UDP + Losartan-N2-glucuronide / Losartan-M7 in the endoplasmic reticulum. glucuronidation of losartan to losartan-M7/Losartan-N2-glucuronide in hepatocytes (EC 2.4.1.17), encoded by UGT2B7 or UGT2B17 or UGT1A9 or UGT1A1 or UGT1A8 or UGT1A10 or UGT1A3 or UGT1A7 or UGT1A4. PMID 16029066, 1352222, 18378273. Closed in the default model.
- Losartan-N2-glucuronide / Losartan-M7 [endoplasmic reticulum] -> Losartan-N2-glucuronide / Losartan-M7 [cytosol]. LSTNM7itr, no gene assigned. Closed in the default model.
- ATP + lovastatin-hydroxyacid form -> AMP + PPi + lovastatin lactone form in the cytosol. reconversion of open acid form to lactone form of lovastatin, no gene assigned. PMID 11560866, 7905377, 11950779. Closed in the default model.
- H2O + lovastatin lactone form -> H+ + lovastatin-hydroxyacid form in the cytosol. conversion of pro-durg lovastatin to active hydroxyacid form in hepatocytes (EC 3.1.1.2), encoded by PON3. PMID 9929499, 15772423, 1929403. Closed in the default model.
- ATP [cytosol] + H2O [cytosol] + lovastatin-hydroxyacid form [cytosol] -> ADP [cytosol] + H+ [cytosol] + Pi [cytosol] + lovastatin-hydroxyacid form [extracellular]. efflux of lovastatin acid by P-gp from the enterocytes into lumen (EC 3.6.3.44), encoded by ABCB1. PMID 20103563. Closed in the default model.
- lovastatin-hydroxyacid form [cytosol] -> lovastatin-hydroxyacid form [endoplasmic reticulum]. LVSTACIDitr, no gene assigned. Closed in the default model.
- H+ + NADPH + O2 + lovastatin-hydroxyacid form -> H2O + NADP+ + 6'-beta-hydroxy-lovastatin-acid form in the endoplasmic reticulum. hydroxylation of lovastatin-hydroxyacid form to 6-beta-hydroxy-lovastatin-acid form (EC 1.14.13.-, 1.14.14.1), encoded by CYP3A5 or CYP2C8 or CYP3A4. PMID 15998357. Closed in the default model.
- 6'-beta-hydroxy-lovastatin-acid form [endoplasmic reticulum] -> 6'-beta-hydroxy-lovastatin-acid form [cytosol]. 6HLVSTACIDitr, no gene assigned. Closed in the default model.
- H+ + NADPH + O2 + lovastatin-hydroxyacid form -> 2 H2O + NADP+ + 6'-exomethylene-lovastatin-acid form in the endoplasmic reticulum. hydroxylation of lovastatin-hydroxyacid form to 6-beta-hydroxy-lovastatin-acid form (EC 1.14.13.-, 1.14.14.1), encoded by CYP3A5 or CYP2C8 or CYP3A4. PMID 15998357. Closed in the default model.
- 6'-exomethylene-lovastatin-acid form [endoplasmic reticulum] -> 6'-exomethylene-lovastatin-acid form [cytosol]. 6MELVACIDitr, no gene assigned. Closed in the default model.
- ATP [cytosol] + H2O [cytosol] + lovastatin lactone form [cytosol] -> ADP [cytosol] + H+ [cytosol] + Pi [cytosol] + lovastatin lactone form [extracellular]. efflux of lovastatin lactone by P-gp from the enterocytes into lumen (EC 3.6.3.44), encoded by ABCB1. PMID 20103563. Closed in the default model.
- lovastatin lactone form [extracellular] -> lovastatin lactone form [cytosol]. uptake of lovastatin by enterocytes, no gene assigned. PMID 16714062. Closed in the default model.
- lovastatin lactone form [cytosol] -> lovastatin lactone form [endoplasmic reticulum]. LVSTitr, no gene assigned. Closed in the default model.
- H+ + NADPH + O2 + lovastatin lactone form -> H2O + NADP+ + 3''-hydroxy-lovastatin lactone form in the endoplasmic reticulum. oxidation of lovastatin to 3-hydroxy-lovastatin in hepatocytes (EC 1.14.13.-, 1.14.14.1), encoded by CYP3A5 or CYP2C8 or CYP3A4. PMID 1929403, 15998357, 11029845. Closed in the default model.
- 3''-hydroxy-lovastatin lactone form [endoplasmic reticulum] -> 3''-hydroxy-lovastatin lactone form [cytosol]. 3HLVSTitr, no gene assigned. Closed in the default model.
- H+ + NADPH + O2 + lovastatin lactone form -> H2O + NADP+ + 6'-beta-hydroxy-lovastatin lactone form in the endoplasmic reticulum. oxidation of lovastatin to 6-beta-hydroxy-lovastatin in hepatocytes (EC 1.14.13.-, 1.14.14.1), encoded by CYP3A5 or CYP2C8 or CYP3A4. PMID 1929403, 15998357, 11029845. Closed in the default model.
- 6'-beta-hydroxy-lovastatin lactone form [endoplasmic reticulum] -> 6'-beta-hydroxy-lovastatin lactone form [cytosol]. 6HLVSTitr, no gene assigned. Closed in the default model.
- H+ + NADPH + O2 + lovastatin lactone form -> 2 H2O + NADP+ + 6'-exomethylene-lovastatin lactone form in the endoplasmic reticulum. oxidation of lovastatin to 6-exomethylene-lovastatin in hepatocytes (EC 1.14.13.-, 1.14.14.1), encoded by CYP3A5 or CYP2C8 or CYP3A4. PMID 1929403, 15998357, 11029845. Closed in the default model.
- 6'-exomethylene-lovastatin lactone form [endoplasmic reticulum] -> 6'-exomethylene-lovastatin lactone form [cytosol]. 6MELVSTitr, no gene assigned. Closed in the default model.
- Midazolam-glucuronide [cytosol] -> Midazolam-glucuronide [extracellular]. efflux of midazolam-glucuronide into hepatic vein, no gene assigned. PMID 18256203, 7199324. Closed in the default model.
- Midazolam [extracellular] -> Midazolam [cytosol]. uptake of midazolam by enterocytes, no gene assigned. PMID 17498391. Closed in the default model.
- ATP [cytosol] + H2O [cytosol] + Midazolam [cytosol] -> ADP [cytosol] + H+ [cytosol] + Pi [cytosol] + Midazolam [extracellular]. efflux of midazolam by P-gp from the enterocytes into lumen (EC 3.6.3.44), encoded by ABCB1. PMID 12751631. Closed in the default model.
- Midazolam [cytosol] -> Midazolam [endoplasmic reticulum]. MDZitr, no gene assigned. Closed in the default model.
- UDP-glucuronate + Midazolam -> UDP + Midazolam-glucuronide in the endoplasmic reticulum. MDZGLChr, no gene assigned. Closed in the default model.
- Midazolam-glucuronide [endoplasmic reticulum] -> Midazolam-glucuronide [cytosol]. MDZGLCitr, no gene assigned. Closed in the default model.
- ATP [cytosol] + H2O [cytosol] + pitavastatin [cytosol] -> ADP [cytosol] + H+ [cytosol] + Pi [cytosol] + pitavastatin [extracellular]. efflux of pitavastatin by BCRP from the enterocytes into lumen, encoded by ABCG2. Closed in the default model.
- HCO3- [cytosol] + pitavastatin [extracellular] -> HCO3- [extracellular] + pitavastatin [cytosol]. uptake of pitavastatin by enterocytes, encoded by SLCO1A2 or SLCO2B1. Closed in the default model.
- pitavastatin [cytosol] -> pitavastatin [extracellular]. efflux of pitavastatin from enterocytes into portal blood, no gene assigned. PMID 17721009, 17657716, 17086094. Closed in the default model.
- pitavastatin [cytosol] -> pitavastatin [endoplasmic reticulum]. PTVSTitr, no gene assigned. Closed in the default model.
- 2 UDP-glucuronate + pitavastatin -> 2 UDP + pitavastatin-glucuronide in the endoplasmic reticulum. glucuronidation of pitavastatin in hepatocytes (EC 2.4.1.17), encoded by UGT1A6 or UGT2B7 or UGT1A1 or UGT1A3 or UGT1A4. PMID 12519692, 15801541, 11950779. Closed in the default model.
- pitavastatin-glucuronide -> 2 glucuronate + pitavastatin-lactone in the endoplasmic reticulum. spontaneous conversion of glucuronide to lactone form of pitavastatin in hepatocytes, no gene assigned. PMID 12519692, 15801541, 11950779. Closed in the default model.
- 2 H2O + pitavastatin-lactone -> 2 H+ + pitavastatin in the endoplasmic reticulum. hydrolysis of latone to free acid form of pitavastatin in hepatocytes (EC 3.1.1.2), encoded by PON3. PMID 12519692, 15801541, 11950779. Closed in the default model.
- H+ + NADPH + 2 O2 + pitavastatin -> H2O2 + NADP+ + pitavastatin-M13 in the endoplasmic reticulum. oxidation of pitavastatin to pitavastatin-M13 in hepatocytes (EC 1.14.13.-, 1.14.14.1), encoded by CYP2C9 or CYP2C8. PMID 12519692, 10077432. Closed in the default model.
- pitavastatin-M13 [endoplasmic reticulum] -> pitavastatin-M13 [cytosol]. PTVSTM13itr, no gene assigned. Closed in the default model.
- pitavastatin-M13 [cytosol] -> pitavastatin-M13 [extracellular]. PTVSTM13te, no gene assigned. Closed in the default model.
- O2 + pitavastatin -> 2 H2O + pitavastatin-M3 in the endoplasmic reticulum. oxidation of pitavastatin to pitavastatin-M3 in hepatocytes (EC 1.14.13.-), encoded by CYP3A4. PMID 12519692, 10077432. Closed in the default model.
- pitavastatin-lactone [endoplasmic reticulum] -> pitavastatin-lactone [cytosol]. PTVSTLACitr, no gene assigned. Closed in the default model.
- pitavastatin-lactone [cytosol] -> pitavastatin-lactone [extracellular]. exit of pravastatin-lactone into hepatic vein, no gene assigned. PMID 12519692, 22356292. Closed in the default model.
- ATP [cytosol] + H2O [cytosol] + pravastatin [cytosol] -> ADP [cytosol] + H+ [cytosol] + Pi [cytosol] + pravastatin [extracellular]. pravastatin efflux into lumen for excretion into feces, encoded by ABCC2 or ABCG2. PMID 17177112. Closed in the default model.
- H+ [extracellular] + pravastatin [extracellular] -> H+ [cytosol] + pravastatin [cytosol]. uptake of pravastatin by enterocytes via proton coupled mechanism, no gene assigned. PMID 11192473, 1680649, 11192473. Closed in the default model.
- pravastatin [cytosol] <-> pravastatin [extracellular]. pravastatin exit into portal blood, no gene assigned. PMID 11192473.
- HCO3- [cytosol] + pravastatin [extracellular] -> HCO3- [extracellular] + pravastatin [cytosol]. uptake of pravastatin by enterocytes, encoded by SLCO2B1. PMID 12724351. Closed in the default model.
- pravastatin [cytosol] <-> pravastatin [endoplasmic reticulum]. PVSitr, no gene assigned.
- UDP-glucuronate + pravastatin -> H+ + UDP + pravastatin glucuronide in the endoplasmic reticulum. glucuronidation of pravastatin in hepatocytes, no gene assigned. PMID 1680649, 11950779. Closed in the default model.
- pravastatin glucuronide [endoplasmic reticulum] -> pravastatin glucuronide [cytosol]. PVSGLUCitr, no gene assigned. Closed in the default model.
- ATP [cytosol] + H2O [cytosol] + pravastatin glucuronide [cytosol] -> ADP [cytosol] + H+ [cytosol] + Pi [cytosol] + pravastatin glucuronide [extracellular]. efflux of pravastatin glucuronide into bile, encoded by ABCC2 or ABCB11 or ABCG2. PMID 16714062, 17177112. Closed in the default model.
- pravastatin glucuronide [cytosol] -> pravastatin glucuronide [extracellular]. exit of pravastatin glucuronide into hepatic vein, no gene assigned. PMID 1680649, 11192473, 9804052, 16714062, 18563955. Closed in the default model.
- 2 H+ + 2 NADPH + 2 O2 + pravastatin -> H2O2 + 2 NADP+ + triol metabolite of pravastatin in the endoplasmic reticulum. formation of triol metabolite of pravastatin in hepatocytes (EC 1.14.13.-), encoded by CYP3A4. PMID 9929499, 1680649, 9804052, 11192474. Closed in the default model.
- triol metabolite of pravastatin [endoplasmic reticulum] -> triol metabolite of pravastatin [cytosol]. TRIPVSitr, no gene assigned. Closed in the default model.
- ATP [cytosol] + H2O [cytosol] + triol metabolite of pravastatin [cytosol] -> ADP [cytosol] + H+ [cytosol] + Pi [cytosol] + triol metabolite of pravastatin [extracellular]. efflux of triol metabolite of pravastatin into bile, encoded by ABCC2 or ABCB11 or ABCG2. PMID 16714062, 17177112. Closed in the default model.
- triol metabolite of pravastatin [cytosol] -> triol metabolite of pravastatin [extracellular]. exit of triol metabolite of pravastatin into hepatic vein, no gene assigned. PMID 1680649, 11192473, 9804052, 16714062, 18563955. Closed in the default model.
- ATP [cytosol] + H2O [cytosol] + simvastatin dihydroxy acid form [cytosol] -> ADP [cytosol] + H+ [cytosol] + Pi [cytosol] + simvastatin dihydroxy acid form [extracellular]. efflux of simvastatin dihydroxy acid form into bile, encoded by ABCB1. Closed in the default model.
- H2O + simvastatin-acyl-glucuronide -> glucuronate + H+ + simvastatin dihydroxy acid form in the endoplasmic reticulum. beta-glucuronidation of simvastatin-acyl-glucuronide to simvastatin dihydroxy acid form (EC 3.2.1.31), encoded by GUSB. PMID 11950779.
- UDP-glucuronate + simvastatin dihydroxy acid form -> UDP + simvastatin-acyl-glucuronide in the endoplasmic reticulum. glucuronidation of the open acid form of simvastatin (EC 2.4.1.17), encoded by UGT1A1 or UGT1A3. PMID 11950779.
- simvastatin-acyl-glucuronide -> glucuronate + simvastatin lactone form in the endoplasmic reticulum. spontaneous conversion of glucuronide to lactone form of simvastatin, no gene assigned. PMID 11950779. Closed in the default model.
- simvastatin dihydroxy acid form [cytosol] -> simvastatin dihydroxy acid form [extracellular]. efflux of simvastatin dihydroxy acid form into hepatic vein, no gene assigned. PMID 1971563. Closed in the default model.
- ATP [cytosol] + H2O [cytosol] + simvastatin lactone form [cytosol] -> ADP [cytosol] + H+ [cytosol] + Pi [cytosol] + simvastatin lactone form [extracellular]. efflux of simvastatin by P-gp from the enterocytes into lumen (EC 3.6.3.44), encoded by ABCB1. PMID 15616150. Closed in the default model.
- simvastatin lactone form [extracellular] -> simvastatin lactone form [cytosol]. uptake of simvastatin by enterocytes, no gene assigned. PMID 16714062. Closed in the default model.
- H2O + simvastatin lactone form -> H+ + simvastatin dihydroxy acid form in the cytosol. conversion of simvastatin pro-drug to active form (EC 3.1.1.2), encoded by PON3. PMID 1976071, 9321523, 1971563, 11950779. Closed in the default model.
- ATP + simvastatin dihydroxy acid form -> AMP + PPi + simvastatin lactone form in the cytosol. conversion of open acid form to lactone form of simvastatin, no gene assigned. PMID 11950779. Closed in the default model.
- simvastatin lactone form [cytosol] -> simvastatin lactone form [endoplasmic reticulum]. SMVitr, no gene assigned. Closed in the default model.
- simvastatin dihydroxy acid form [cytosol] -> simvastatin dihydroxy acid form [endoplasmic reticulum]. SMVACIDitr, no gene assigned. Closed in the default model.
- HCO3- [cytosol] + simvastatin lactone form [extracellular] -> HCO3- [extracellular] + simvastatin lactone form [cytosol]. uptake of simvastatin by hepatocytes, encoded by SLCO1B1. PMID 21245207, 19785645, 21942630. Closed in the default model.
- Tacrolimus [extracellular] -> Tacrolimus [cytosol]. uptake of tacrolimus by enterocytes, no gene assigned. PMID 12676880. Closed in the default model.
- ATP [cytosol] + H2O [cytosol] + Tacrolimus [cytosol] -> ADP [cytosol] + H+ [cytosol] + Pi [cytosol] + Tacrolimus [extracellular]. efflux of tacrolimus into intestinal lumen by P-gp, encoded by ABCB1. Closed in the default model.
- Tacrolimus [cytosol] -> Tacrolimus [endoplasmic reticulum]. TACRitr, no gene assigned. Closed in the default model.